One subsystem of SRR9220364.asm1 (Gibbons-Lab/2021_microbiome_course_data), a genome-scale metabolic model of an organism or community that the file does not name: 4 reactions and 3 genes.
The model file names no subsystems; reactions are grouped by the subsystem or pathway that their identifiers have in BiGG, VMH, KEGG or MetaCyc, so a group may be only a fragment of its pathway.

- CTP + H2O + H+ => Ammonium + UTP in the cytosol. DCTP deaminase (EC 3.5.4.13), encoded by k141_16_14.
- Reduced FMN + UTP => DUTP + FMN C17H19N4O9P + H2O in the cytosol. RNTR4_2, encoded by k141_7_41.
- H+ + IDP + Phosphoenolpyruvate => ITP + Pyruvate in the cytosol. Pyruvate kinase(5) (EC 2.7.1.40), encoded by k141_9_238.
- CTP + Reduced FMN => DCTP + FMN C17H19N4O9P + H2O in the cytosol. RNTR3_2, encoded by k141_7_41.

Subsystem: Pyrimidine metabolism